One subsystem of NP_bin_25_pep (JianfengLiu1/Biohydrogen_GEMs_iMeta), a genome-scale metabolic model of an organism or community that the file does not name: 3 reactions and 3 genes.
The model file names no subsystems; reactions are grouped by the subsystem or pathway that their identifiers have in BiGG, VMH, KEGG or MetaCyc, so a group may be only a fragment of its pathway.

1. Alanyl aminopeptidase (cys-gly), EC 3.4.11.1, 3.4.11.2, 3.4.11.23, 3.4.13.-, 3.4.13.18
   Cys Gly + H2O → L-Cysteine + Glycine  (cytosol)
   Genes: NP_bin_25_GM001845

2. Cysteine Desulfhydrase, EC 4.4.1.1, 4.4.1.28, 4.4.1.8
   L-Cysteine + H2O → Hydrogen sulfide + Ammonium + Pyruvate  (cytosol)
   Genes: NP_bin_25_GM000818

3. 3',5'-bisphosphate nucleotidase, EC 3.1.3.7, 3.1.3.97
   H2O + Adenosine 3',5'-bisphosphate → AMP + Phosphate  (cytosol)
   Genes: NP_bin_25_GM001309

Genes: NP_bin_25_GM001845, NP_bin_25_GM001309, NP_bin_25_GM000818

Subsystem: Cysteine Metabolism